One subsystem of MegaModel for ASV00192 from 2 GCFs (ModelSEED/ProjectNotebooks), a genome-scale metabolic model of an organism or community that the file does not name: 53 reactions and 40 genes.
The model file names no subsystems; reactions are grouped by the subsystem or pathway that their identifiers have in BiGG, VMH, KEGG or MetaCyc, so a group may be only a fragment of its pathway.

- Acetate [extracellular space] ⇌ Acetate [cytosol]. acetate transporter, no gene assigned.
- L-alanyl-L-aspartate [extracellular space] + ATP [cytosol] + Water [cytosol] → ADP [cytosol] + L-alanyl-L-aspartate [cytosol] + proton [cytosol] + hydrogenphosphate [cytosol]. L-alanyl-L-aspartate transport via ABC system, encoded by g.2253.peg.375 or g.2253.peg.665 or g.2253.peg.1374 or g.2253.peg.952.
- L-alanyl-L-glutamine [extracellular space] + ATP [cytosol] + Water [cytosol] → ADP [cytosol] + L-alanyl-L-glutamine [cytosol] + proton [cytosol] + hydrogenphosphate [cytosol]. L-alanyl-L-glutamine transport via ABC system, encoded by g.2253.peg.375 or g.2253.peg.665 or g.2253.peg.1374 or g.2253.peg.952.
- L-alanyl-L-glutamate [extracellular space] + ATP [cytosol] + Water [cytosol] → ADP [cytosol] + L-alanyl-L-glutamate [cytosol] + proton [cytosol] + hydrogenphosphate [cytosol]. L-alanyl-L-glutamate transport via ABC system, encoded by g.2253.peg.375 or g.2253.peg.665 or g.2253.peg.1374 or g.2253.peg.952.
- L-alanylglycine [extracellular space] + ATP [cytosol] + Water [cytosol] → ADP [cytosol] + L-alanylglycine [cytosol] + proton [cytosol] + hydrogenphosphate [cytosol]. L-alanylglycine transport via ABC system, encoded by g.2253.peg.375 or g.2253.peg.665 or g.2253.peg.1374 or g.2253.peg.952.
- L-alanyl-L-histidine [extracellular space] + ATP [cytosol] + Water [cytosol] → ADP [cytosol] + L-alanyl-L-histidine [cytosol] + proton [cytosol] + hydrogenphosphate [cytosol]. L-alanyl-L-histidine transport via ABC system, encoded by g.2253.peg.375 or g.2253.peg.665 or g.2253.peg.1374 or g.2253.peg.952.
- L-alanyl-L-leucine [extracellular space] + ATP [cytosol] + Water [cytosol] → ADP [cytosol] + L-alanyl-L-leucine [cytosol] + proton [cytosol] + hydrogenphosphate [cytosol]. L-alanyl-L-leucine transport via ABC system, encoded by g.2253.peg.375 or g.2253.peg.665 or g.2253.peg.1374 or g.2253.peg.952.
- L-alanyl-L-threonine [extracellular space] + ATP [cytosol] + Water [cytosol] → ADP [cytosol] + L-alanyl-L-threonine [cytosol] + proton [cytosol] + hydrogenphosphate [cytosol]. L-alanyl-L-threonine transport via ABC system, encoded by g.2253.peg.375 or g.2253.peg.665 or g.2253.peg.1374 or g.2253.peg.952.
- L-alanine [extracellular space] + Sodium [extracellular space] ⇌ Sodium [cytosol] + L-alanine [cytosol]. Alanine-Sodium symporter, encoded by g.2253.peg.1835.
- L-aspartate [extracellular space] + 3 proton [extracellular space] → L-aspartate [cytosol] + 3 proton [cytosol]. L-asparate transport via proton symport (3 H), encoded by g.2253.peg.1372 and unknown gene.
- Biotin [extracellular space] + ATP [cytosol] + Water [cytosol] → Biotin [cytosol] + ADP [cytosol] + proton [cytosol] + hydrogenphosphate [cytosol]. Biotin transport via ABC system, encoded by 553206.4.1458_16.peg or 553206.4.1459_18.peg or 553206.4.1460_17.peg.
- calcium(2+) [extracellular space] + proton [cytosol] → calcium(2+) [cytosol] + proton [extracellular space]. Calcium transport via proton antiport, irreversible, no gene assigned.
- L-cysteinylglycine [extracellular space] + ATP [cytosol] + Water [cytosol] → ADP [cytosol] + L-cysteinylglycine [cytosol] + proton [cytosol] + hydrogenphosphate [cytosol]. L-cysteinylglycine transport via ABC system, encoded by g.2253.peg.375 or g.2253.peg.665 or g.2253.peg.1374 or g.2253.peg.952.
- Choline [extracellular space] + proton [extracellular space] ⇌ Choline [cytosol] + proton [cytosol]. choline transport via proton symport, reversible, encoded by g.2253.peg.1729 or g.2253.peg.1798 or g.2253.peg.70.
- Carbon dioxide [extracellular space] ⇌ Carbon dioxide [cytosol]. CO2 Transporter via Diffusion, no gene assigned.
- meso-2,6-Diaminoheptanedioate [extracellular space] + ATP [cytosol] + Water [cytosol] → meso-2,6-Diaminoheptanedioate [cytosol] + ADP [cytosol] + proton [cytosol] + hydrogenphosphate [cytosol]. M-diaminopimelic acid ABC transport, no gene assigned.
- 2-deoxy-D-ribose [extracellular space] + ATP [cytosol] + Water [cytosol] → ADP [cytosol] + 2-deoxy-D-ribose [cytosol] + proton [cytosol] + hydrogenphosphate [cytosol]. Deoxyribose transport via ABC system, encoded by g.2253.peg.1923 and g.2253.peg.1215 and g.2253.peg.1449 and unknown gene.
- Fe3+ [extracellular space] → Fe3+ [cytosol]. iron III transport, encoded by g.2253.peg.96 and unknown gene.
- Formate [extracellular space] + proton [extracellular space] ⇌ Formate [cytosol] + proton [cytosol]. formate transport in via proton symport, encoded by g.2253.peg.152.
- glycolaldehyde [extracellular space] ⇌ glycolaldehyde [cytosol]. Glycoaldehydye reversible transport, no gene assigned.
- ATP [cytosol] + Glycyl-L-asparagine [extracellular space] + Water [cytosol] → ADP [cytosol] + Glycyl-L-asparagine [cytosol] + proton [cytosol] + hydrogenphosphate [cytosol]. Glycyl-L-asparagine transport via ABC system, encoded by g.2253.peg.375 or g.2253.peg.665 or g.2253.peg.1374 or g.2253.peg.952.
- ATP [cytosol] + Glycyl-L-aspartate [extracellular space] + Water [cytosol] → ADP [cytosol] + Glycyl-L-aspartate [cytosol] + proton [cytosol] + hydrogenphosphate [cytosol]. Glycyl-L-aspartate transport via ABC system, encoded by g.2253.peg.375 or g.2253.peg.665 or g.2253.peg.1374 or g.2253.peg.952.
- Glycerol [cytosol] ⇌ Glycerol [extracellular space]. Glycerol Transport via Channel, encoded by g.2253.peg.1581.
- ATP [cytosol] + Glycyl-L-glutamine [extracellular space] + Water [cytosol] → ADP [cytosol] + Glycyl-L-glutamine [cytosol] + proton [cytosol] + hydrogenphosphate [cytosol]. Glycyl-L-glutamine transport via ABC system, encoded by g.2253.peg.375 or g.2253.peg.665 or g.2253.peg.1374 or g.2253.peg.952.
- ATP [cytosol] + Glycyl-L-glutamate [extracellular space] + Water [cytosol] → ADP [cytosol] + Glycyl-L-glutamate [cytosol] + proton [cytosol] + hydrogenphosphate [cytosol]. Glycyl-L-glutamate transport via ABC system, encoded by g.2253.peg.375 or g.2253.peg.665 or g.2253.peg.1374 or g.2253.peg.952.
- Glycylleucine [extracellular space] + proton [extracellular space] → Glycylleucine [cytosol] + proton [cytosol]. Transport of Glycylleucine by the Apical Pept1 Amino Acid Transporters, encoded by g.2253.peg.375 or g.2253.peg.665 or g.2253.peg.1374 or g.2253.peg.952.
- Glycylleucine + Water ⇌ Glycine + L-leucine in the cytosol. Hydrolysis of Glycylleucine (EC 3.4.11.2), encoded by g.2253.peg.981 or g.2253.peg.823 or g.2253.peg.64 or g.2253.peg.960 or g.2253.peg.1191 or g.2253.peg.1971.
- Glycylproline + Water ⇌ L-proline + Glycine in the cytosol. Hydrolysis of Prolylglycine (EC 3.4.13.18), encoded by g.2253.peg.981 or g.2253.peg.823 or g.2253.peg.64 or g.2253.peg.960 or g.2253.peg.1971 or g.2253.peg.1191.
- L-proline [extracellular space] ⇌ L-proline [cytosol]. Transport of Proline via Pat4, encoded by g.2253.peg.949.
- ATP [cytosol] + Glycyl-L-methionine [extracellular space] + Water [cytosol] → ADP [cytosol] + Glycyl-L-methionine [cytosol] + proton [cytosol] + hydrogenphosphate [cytosol]. Glycyl-L-methionine transport via ABC system, encoded by g.2253.peg.375 or g.2253.peg.665 or g.2253.peg.1374 or g.2253.peg.952.
- ATP [cytosol] + Glycylphenylalanine [extracellular space] + Water [cytosol] → ADP [cytosol] + Glycylphenylalanine [cytosol] + proton [cytosol] + hydrogenphosphate [cytosol]. Glycyl-L-phenylalanine transport via ABC system, encoded by g.2253.peg.375 or g.2253.peg.665 or g.2253.peg.1374 or g.2253.peg.952.
- ATP [cytosol] + Glycylproline [extracellular space] + Water [cytosol] → ADP [cytosol] + Glycylproline [cytosol] + proton [cytosol] + hydrogenphosphate [cytosol]. Glycyl-L-proline transport via ABC system, encoded by g.2253.peg.375 or g.2253.peg.665 or g.2253.peg.1374 or g.2253.peg.952.
- Water [extracellular space] ⇌ Water [cytosol]. H2O Transport via Diffusion, no gene assigned.
- Hypoxanthine [extracellular space] ⇌ Hypoxanthine [cytosol]. Hypoxanthine Transport, encoded by g.2253.peg.124.
- proton [extracellular space] + L-lactate [extracellular space] ⇌ proton [cytosol] + L-lactate [cytosol]. L-Lactate Reversible Transport via Proton Symport, encoded by g.2253.peg.345.
- ATP [cytosol] + Water [cytosol] + L-methionyl-L-alanine [extracellular space] → ADP [cytosol] + proton [cytosol] + L-methionyl-L-alanine [cytosol] + hydrogenphosphate [cytosol]. L-methionyl-L-alanine transport via ABC system, encoded by g.2253.peg.375 or g.2253.peg.665 or g.2253.peg.1374 or g.2253.peg.952.
- proton [extracellular space] + Sodium [cytosol] ⇌ proton [cytosol] + Sodium [extracellular space]. Sodium Proton Antiporter (H:Na Is 1:1), encoded by g.2253.peg.12 or g.2253.peg.1969 or (unknown gene and (g.2253.peg.12 or g.2253.peg.1969)).
- Ammonium [extracellular space] ⇌ Ammonium [cytosol]. Transport of Ammonium ion (EC 3.2.1.18), no gene assigned.
- proton [extracellular space] + hydrogenphosphate [extracellular space] ⇌ proton [cytosol] + hydrogenphosphate [cytosol]. Transport of Orthophosphate (EC 3.2.1.18), encoded by g.2253.peg.824 or g.2253.peg.41.
- Sodium [extracellular space] + (R)-Pantothenate [extracellular space] → Sodium [cytosol] + (R)-Pantothenate [cytosol]. Pantothenate sodium symporter, encoded by 553206.4.793.peg.
- proton [extracellular space] + L-proline [extracellular space] → proton [cytosol] + L-proline [cytosol]. L proline transport in via proton symport, no gene assigned.
- ATP [cytosol] + Water [cytosol] + D-ribose [cytosol] → ADP [cytosol] + proton [cytosol] + hydrogenphosphate [cytosol] + D-ribose [extracellular space]. D-ribose transport out via ABC system, encoded by g.2253.peg.1923 and g.2253.peg.1215 and g.2253.peg.1449 and unknown gene.
- proton [extracellular space] + Riboflavin [extracellular space] ⇌ proton [cytosol] + Riboflavin [cytosol]. riboflavin transport in via proton symport reversible, no gene assigned.
- ATP [cytosol] + Water [cytosol] + Siroheme [extracellular space] → Siroheme [cytosol] + ADP [cytosol] + proton [cytosol] + hydrogenphosphate [cytosol]. Siroheme transport via ABC system, no gene assigned.
- 3 proton [extracellular space] + Succinate [extracellular space] → 3 proton [cytosol] + Succinate [cytosol]. Succintate transport via proton symport (3 H), encoded by g.2253.peg.1372 and unknown gene.
- proton [extracellular space] + Succinate [extracellular space] ⇌ proton [cytosol] + Succinate [cytosol]. succinate transport via proton symport, no gene assigned.
- L-glutamate [extracellular space] + Sodium [extracellular space] → L-glutamate [cytosol] + Sodium [cytosol]. Major Facilitator (Mfs) Tcdb:2.A.18.6.3, encoded by g.2253.peg.1564.
- L-arginine [extracellular space] + Ornithine [cytosol] ⇌ L-arginine [cytosol] + Ornithine [extracellular space]. Y+Lat2 Utilized Transport, encoded by 553206.4.1674.peg.
- Chloride [extracellular space] ⇌ Chloride [cytosol]. Major Facilitator(MFS) TCDB:2.A.1.14.6, no gene assigned.
- Cadmium [cytosol] + potassium [extracellular space] + proton [extracellular space] ⇌ Cadmium [extracellular space] + potassium [cytosol] + proton [cytosol]. cadmium transport out via antiport, reversible, encoded by g.2253.peg.973.
- potassium [extracellular space] ⇌ potassium [cytosol]. potassium transport via uniport reversible (facilitated diffusion), no gene assigned.
- proton [extracellular space] + potassium [cytosol] → proton [cytosol] + potassium [extracellular space]. potassium proton antiporter irreversible, encoded by g.2253.peg.320 or g.2253.peg.35.
- ATP [cytosol] + Water [cytosol] + potassium [extracellular space] → ADP [cytosol] + proton [extracellular space] + potassium [cytosol] + hydrogenphosphate [cytosol]. H+/K+ Gastric/Non-Gastric P-ATPase And ABC ATPase (EC 3.6.3.10, 3.6.3.12), encoded by g.2253.peg.802 or g.2253.peg.937 or g.2253.peg.362.

Genes: g.2253.peg.375, g.2253.peg.665, g.2253.peg.1374, g.2253.peg.952, g.2253.peg.1835, g.2253.peg.1372, 553206.4.1458_16.peg, 553206.4.1459_18.peg, 553206.4.1460_17.peg, g.2253.peg.973, g.2253.peg.1729, g.2253.peg.1798, g.2253.peg.70, g.2253.peg.1923, g.2253.peg.1215, g.2253.peg.1449, g.2253.peg.96, g.2253.peg.152, g.2253.peg.1581, g.2253.peg.981, g.2253.peg.823, g.2253.peg.64, g.2253.peg.960, g.2253.peg.1191, g.2253.peg.1971, g.2253.peg.802, g.2253.peg.937, g.2253.peg.362, g.2253.peg.124, g.2253.peg.320, g.2253.peg.35, g.2253.peg.345, g.2253.peg.12, g.2253.peg.1969, g.2253.peg.824, g.2253.peg.41, 553206.4.793.peg, g.2253.peg.949, g.2253.peg.1564, 553206.4.1674.peg

Subsystem: Transport, extracellular